One subsystem of akk_GCF_000020225.1 (Zhangjyfree/fast-mic-manuscript), a genome-scale metabolic model of an organism or community that the file does not name: 3 reactions and 1 gene.

1. ATP phosphohydrolase (protein-secreting), EC 7.1.2.2
   H2O + ATP -> Phosphate + H+ + ADP  (cytosol)
   Genes: NC_010655_1_511

2. F(1)-ATPase, EC 7.1.2.2
   Phosphate [cytosol] + ADP [cytosol] + 4 H+ [extracellular space] -> H2O [cytosol] + 3 H+ [cytosol] + ATP [cytosol]
   Genes: NC_010655_1_511

3. ATP synthase (three protons for one ATP), EC 7.1.2.2
   H2O [cytosol] + 2 H+ [cytosol] + ATP [cytosol] -> Phosphate [cytosol] + ADP [cytosol] + 3 H+ [extracellular space]
   Genes: NC_010655_1_511

Subsystem: ATP biosynthesis